Proline, 4-hydroxyproline uptake and utilization in Bordetella pertussis Tohama I
Subsystem of Bordetella pertussis Tohama I SEED model (ModelSEED/ProjectNotebooks), a genome-scale metabolic model of Bordetella pertussis Tohama I. It holds 3 reactions and 2 genes.

1. L-Glutamate 5-semialdehyde:NAD+ oxidoreductase, EC 1.5.1.12
   H2O + NAD + L-Glutamate5-semialdehyde ⇌ NADH + L-Glutamate + 2 H+  (cytosol)
   Genes: peg.2426 or peg.371

2. Proline dehydrogenase, EC 1.5.99.8
   FAD + L-Proline ⇌ FADH2 + 1-Pyrroline-5-carboxylate  (cytosol)
   Genes: peg.2426

3. trans-4-Hydroxy-L-proline:NAD+ oxidoreductase, EC 1.5.1.12
   FAD + trans-4-Hydroxy-L-proline ⇌ FADH2 + 3-Hydroxy-L-1-pyrroline-5-carboxylate  (cytosol)
   Genes: peg.2426

Genes: peg.2426, peg.371